Cell Envelope Biosynthesis, O antigen Biosynthesis in an organism or community that the file does not name
Subsystem of 17514 (SBRG/Pseudomonas_putida_GEMs), a genome-scale metabolic model of an organism or community that the file does not name. It holds 7 reactions and 9 genes.
The model file names no subsystems; reactions are grouped by the subsystem or pathway that their identifiers have in BiGG, VMH, KEGG or MetaCyc, so a group may be only a fragment of its pathway.

reaction | equation | compartment | EC | gene rule | PMID
UDP D GlcNAc 4 6 dehydratase | UDP-N-acetyl-D-glucosamine -> H2O + UDP 2 acetamido 2 6 dideoxy D xylo 4 hexulose | cytosol | - | PP_1805 | -
UDP 2 acetamido 2 6 dideoxy D xylo 4 hexulose | H+ + Nicotinamide adenine dinucleotide - reduced + UDP 2 acetamido 2 6 dideoxy D xylo 4 hexulose -> Nicotinamide adenine dinucleotide + UDP 2 acetamido 2 deoxy D quinovose | cytosol | - | PP_1803 | -
UDP 2 acetamido 2 deoxy D quinovoseundecaprenylphosphate transferase | Undecaprenyl phosphate + UDP 2 acetamido 2 deoxy D quinovose -> UMP + Undecaprenyl diphospho 2 acetamido 2 deoxy D quinovose | cytosol | - | PP_1804 | -
O specific antigen B band Pputida transport via flipase | Undecaprenyl diphospho 2 acetamido 2 deoxy D quinovose [cytosol] -> Undecaprenyl diphospho 2 acetamido 2 deoxy D quinovose [compartment p] | several | - | - | -
Pseudomonas LPS O antigen ligase periplasm | Lipopolysaccharide core Pputida + Undecaprenyl diphospho 2 acetamido 2 deoxy D quinovose -> H+ + Lipopolysacharide LPS from P putida KT2440 + Undecaprenyl diphosphate | compartment p | - | PP_4936 | -
P putida exopolysacharide LPS transport via ABC system periplasm to extracellular | ATP [cytosol] + H2O [cytosol] + Lipopolysacharide LPS from P putida KT2440 [compartment p] -> ADP [cytosol] + H+ [cytosol] + Lipopolysacharide LPS from P putida KT2440 [extracellular space] + Phosphate [cytosol] | several | - | PP_0954 and PP_0953 and PP_0955 and PP_0982 and PP_0983 | -
UDP 2 acetamido 2 6 dideoxy D xylo 4 hexulose | H+ + Nicotinamide adenine dinucleotide phosphate - reduced + UDP 2 acetamido 2 6 dideoxy D xylo 4 hexulose -> Nicotinamide adenine dinucleotide phosphate + UDP 2 acetamido 2 deoxy D quinovose | cytosol | - | PP_1803 | -

Genes: PP_4936, PP_0954, PP_0953, PP_0955, PP_0982, PP_0983, PP_1805, PP_1803, PP_1804